Biosynthesis of amino acids - Phascolarctobacterium succinatutens
KEGG pathway psuc01230
Organism: Phascolarctobacterium succinatutens (Prokaryotes > Bacteria > other Bacillota > Phascolarctobacterium)
Projected from a reference pathway through KEGG orthologs, so not all of it need apply to this organism.
Only part of this genome's gene assignments is listed here.
Class: Pathway map

This map presents a modular architecture of the biosynthesis pathways of twenty amino acids, which may be viewed as consisting of the core part and its extensions. The core part is the KEGG module for conversion of three-carbon compounds from glyceraldehyde-3P to pyruvate, together with the pathways around serine and glycine. This KEGG module is the most conserved one in the KEGG MODULE database and is found in almost all the completely sequenced genomes. The extensions are the pathways containing the reaction modules RM001, RM033, RM032, and RM002 for biosynthesis of branched-chain amino acids (left) and basic amino acids (bottom), and the pathways for biosynthesis of histidine and aromatic amino acids (top right). It is interesting to note that the so-called essential amino acids that cannot be synthesized in human and other organisms generally appear in these extensions. Furthermore, the bottom extension of basic amino acids appears to be most divergent containing multiple pathways for lysine biosynthesis and multiple gene sets for arginine biosynthesis.

## Reactions
- N-Acetyl-L-glutamate => N-Acetyl-L-glutamate 5-phosphate. ATP + N-Acetyl-L-glutamate <=> ADP + N-Acetyl-L-glutamate 5-phosphate (R02649, EC 2.7.2.8). Catalysed by acetylglutamate kinase: argB (M5E81_07420).
- 2-Dehydro-3-deoxy-D-arabino-heptonate 7-phosphate => 3-Dehydroquinate. 2-Dehydro-3-deoxy-D-arabino-heptonate 7-phosphate <=> 3-Dehydroquinate + Orthophosphate (R03083, EC 4.2.3.4). Catalysed by 3-dehydroquinate synthase: aroB (M5E81_02250).
- L-Methionine => S-Adenosyl-L-methionine. Orthophosphate + Diphosphate + S-Adenosyl-L-methionine <=> ATP + L-Methionine + H2O (R00177, EC 2.5.1.6). Catalysed by S-adenosylmethionine synthetase: metK (M5E81_03780).
- Carbamoyl phosphate + L-Ornithine => L-Citrulline. Carbamoyl phosphate + L-Ornithine <=> Orthophosphate + L-Citrulline (R01398, EC 2.1.3.3). Catalysed by ornithine carbamoyltransferase: argF (M5E81_07410).
